iPfu, Genome-scale metabolic model of Pyrococcus furiosus Strain DSM 3638 (zhanglab/GEM-iPfu): genome-scale metabolic model of an organism or community that the file does not name
File Pfu_BDO_defined_media_cellobiose_metabolomics.sbml in the GitHub repository zhanglab/GEM-iPfu.

The model has 747 reactions, 776 metabolites and 578 genes. Metabolites by compartment: cytosol 648, extracellular space 128.

Subsystems (reactions, genes):
- Reactions with no subsystem: 112, 89
- "Transport": 77, 134
- Exchange and demand reactions: 77, 0
- "Nucleotide metabolism": 52, 33
- "Branch-chain amino acids metabolism, Valine, leucine and isoleucine metabolism": 24, 18
- "Central Metabolism": 23, 19
- "Lipid metabolism": 22, 17
- "Vitamins Cofactor Biosynthesis": 21, 17
- "Aromatic amino acid biosynthesis, Phenylalanine, tyrosine and tryptophan biosynthesis": 17, 17
- "Cysteine and methionine metabolism": 15, 16
- "Central carbon metabolism, Glycolysis or Gluconeogenesis": 15, 14
- "Aromatic amino acids metabolism, Tyrosine, Tryptophan and Phenylalanine Metabolism": 15, 14
- "Folate biosynthesis": 11, 5
- "Polyamine biosynthesis": 10, 5
- "Lysine biosynthesis": 10, 15
- "Histidine metabolism": 10, 9
- "Starch and sucrose metabolism": 9, 3
- "Alanine and Aspartate Metabolism": 9, 10
- "Biosynthesis of compatible solute": 9, 8
- "Biomass": 8, 0
- "Central carbon metabolism, Pentose bisphosphate pathway": 8, 6
- "Nicotinate and Nicotinamide Metabolism": 7, 6
- "Arginine biosynthesis": 6, 7
- "Arginine and proline metabolism": 6, 6
- "Amino sugar and nucleotide sugar metabolism": 6, 6
- "Vitamin and cofactor biosynthesis, Thiamine metabolism": 6, 2
- "Nucleotide metabolism, Purine metabolism": 5, 3
- "Glutamate metabolism": 5, 4
- "Glycine and Serine Metabolism": 5, 5
- "Central carbon metabolism, Pentose phosphate pathway": 5, 3
- "Glycan degradation, Chitin degradation I (archaea)": 5, 3
- "Cyanoamino acid metabolism": 5, 1
- "Coenzyme A Biosynthesis": 5, 4
- "Glycine, serine and threonine metabolism": 4, 4
- "Cysteine Metabolism": 4, 3
- "Antioxidation": 4, 3
- "Thiamine metabolism": 4, 3
- "Histidine Metabolism": 4, 4
- "Energy metabolism": 4, 37
- "Threonine and Lysine Metabolism": 3, 4
- "Branch-chain amino acids metabolism, Valine, leucine and isoleucine biosynthesis": 3, 5
- "Nicotinate and nicotinamide metabolism": 3, 1
- "Arginine and Proline Metabolism": 3, 3
- "Riboflavin metabolism": 3, 1
- "Other": 3, 3
- "Chloroalkane and chloroalkene degradation": 3, 3
- "transport": 2, 7
- "Central carbon metabolism, Citrate cycle, Pyruvate metabolism": 2, 8
- "Central carbon metabolism, Glycolysis or Gluconeogenesis, amino acid degradation": 2, 5
- "Alanine, aspartate and glutamate metabolism": 2, 2
- "Alanine, aspartate and glutamate metabolism, CoA biosynthesis": 2, 1
- "Glycine and Theronine metaboism": 2, 2
- "Central carbon metabolism, Citrate cycle, amino acid degradation": 2, 3
- "Pyrimidine metabolism": 2, 2
- "Central carbon metabolism, Citrate cycle": 2, 3
- "Galactose metabolism, Amino sugar and nucleotide sugar metabolism": 2, 2
- "Glycan biosynthesis": 2, 2
- "Arginine biosynthesis, Alanine, aspartate and glutamate metabolism": 2, 2
- "Pantothenate and CoA biosynthesis": 2, 1
- "One carbon pool by folate": 2, 0
- "Central carbon metabolism, Citrate cycle, Glyoxylate and dicarboxylate metabolism, Carbon fixation pathways in prokaryotes": 2, 1
- "Styrene degradation": 2, 1
- "Methionine Metabolism": 2, 4
- "Ubiquinone and other terpenoid-quinone biosynthesis": 2, 1
- "Naphthalene degradation": 2, 2
- "DMSO reduction": 1, 0
- "Nitrogen metabolism": 1, 1
- "Glutamine Metabolism, Nicotinate and Nicotinamide Metabolism": 1, 1
- "Cysteine and Serine metabolism": 1, 1
- "Branch-chain amino acids metabolism, Valine, leucine and isoleucine metabolism, Butanoate metabolism, C5-Branched dibasic acid metabolism": 1, 1
- "Glutamine Metabolism": 1, 1
- "Purine metabolism": 1, 0
- "Pyruvate metabolism": 1, 1
- "Central carbon metabolism, Citrate cycle, Glyoxylate and dicarboxylate metabolism": 1, 1
- "Monobactam biosynthesis, Sulfur metabolism": 1, 2
- "Pyrimidine metabolism, Alanine, aspartate and glutamate metabolism": 1, 2
- "Glycine, serine and threonine metabolism, Methane metabolism, Carbon metabolism": 1, 1
- "Glyoxylate and dicarboxylate metabolism": 1, 1
- "Alanine, aspartate and glutamate metabolism, Amino sugar and nucleotide sugar metabolism": 1, 2
- "sulfur metabolism": 1, 0
- "Cysteine and methionine metabolism, One carbon pool by folate": 1, 1
- "Central carbon metabolism, Pentose phosphate pathway, Nucleotide metabolism, Purine metabolism": 1, 1
- "Branch-chain amino acids metabolism, Valine, leucine and isoleucine metabolism, Pyruvate metabolism": 1, 3
- "Valine, leucine and isoleucine biosynthesis": 1, 0
- "Aromatic amino acid biosynthesis, Phenylalanine, tyrosine and tryptophan biosynthesis, Novobiocin biosynthesis": 1, 2
- "Nucleotide metabolism, DMSO reduction": 1, 1
- "Lysine degradation": 1, 0
- "Butanoate metabolism": 1, 1
- "Coenzyme A Biosynthesis, Pantothenate and CoA biosynthesis": 1, 1
- "Tryptophan metabolism": 1, 1
- "Amino Acid Metabolism": 1, 1
- "Tyrosine metabolism": 1, 2
- "Selenocompound metabolism": 1, 2
- ["Ubiquinone and other terpenoid-quinone biosynthesis", "Biosynthesis of secondary metabolites"]: 1, 1
- "Valine, leucine and isoleucine degradation": 1, 1
- "Aminobenzoate degradation": 1, 1
- "Sulfur metabolism": 1, 1
- "Nucleotide metabolism, Purine Metabolism": 1, 1
- "Methane metabolism": 1, 1
- "Vitamin and cofactor biosynthesis, Riboflavin metabolism": 1, 0
- "Monobactam biosynthesis, Lysine biosynthesis": 1, 1
- "Lipoic acid metabolism": 1, 1
- "Arginine Metabolism": 1, 0
- "Acetoin production": 1, 0
- "Cysteine and Cysteine and methionine metabolism": 1, 1
- "Lipid Cell Wall Metabolism": 1, 0
- "Energy Metabolism": 1, 2
- "Central carbon metabolism, Pentose phoshate pathway": 1, 0
- "Polyamine biosynthesis, Methionine metabolism": 1, 0